One subsystem of GCA_900200035.1 (dienerlab/2026_strain_course), a genome-scale metabolic model of an organism or community that the file does not name: 5 reactions and 6 genes.

1. hydrogen:ferredoxin oxidoreductase, EC 1.12.7.2
   2 H+ + 2 Reducedferredoxin => 2 Oxidizedferredoxin + H2  (cytosol)
   Genes: FZTC01000012_1_123 and FZTC01000012_1_124 and (FZTC01000012_1_126 or FZTC01000022_1_204) and FZTC01000012_1_127 and FZTC01000012_1_128
   KEGG R00019; MetaNetX MNXR100757

2. ferredoxin hydrogenase (chemiosmosis), EC 1.12.7.2
   4 H+ [cytosol] + 2 Reducedferredoxin [cytosol] <=> 2 H+ [extracellular space] + 2 Oxidizedferredoxin [cytosol] + H2 [cytosol]
   Genes: FZTC01000012_1_123 and FZTC01000012_1_124 and (FZTC01000012_1_126 or FZTC01000022_1_204) and FZTC01000012_1_127 and FZTC01000012_1_128

3. hydrogenase (ubiquinone-8: 2 protons) (periplasm), EC 1.12.7.2
   2 H+ [cytosol] + H2 [cytosol] + Ubiquinone-8 [cytosol] => 2 H+ [extracellular space] + Ubiquinol-8 [cytosol]
   Genes: FZTC01000012_1_123 and FZTC01000012_1_124 and (FZTC01000012_1_126 or FZTC01000022_1_204) and FZTC01000012_1_127 and FZTC01000012_1_128

4. Hydrogenase (menaquinone8: 2 protons) (periplasm), EC 1.12.7.2
   2 H+ [cytosol] + H2 [cytosol] + Menaquinone 8 [cytosol] => 2 H+ [extracellular space] + Menaquinol 8 [cytosol]
   Genes: FZTC01000012_1_123 and FZTC01000012_1_124 and (FZTC01000012_1_126 or FZTC01000022_1_204) and FZTC01000012_1_127 and FZTC01000012_1_128

5. Hydrogenase (Demethylmenaquinone-8: 2 protons) (periplasm), EC 1.12.7.2
   2 H+ [cytosol] + H2 [cytosol] + 2-Demethylmenaquinone 8 [cytosol] => 2 H+ [extracellular space] + 2-Demethylmenaquinol 8 [cytosol]
   Genes: FZTC01000012_1_123 and FZTC01000012_1_124 and (FZTC01000012_1_126 or FZTC01000022_1_204) and FZTC01000012_1_127 and FZTC01000012_1_128

Genes: FZTC01000012_1_123, FZTC01000012_1_124, FZTC01000012_1_126, FZTC01000022_1_204, FZTC01000012_1_127, FZTC01000012_1_128

Subsystem: hydrogen production VI